Pathway: Arginine and proline metabolism - Lacticaseibacillus paracasei LC2W
KEGG pathway lce00330
Organism: Lacticaseibacillus paracasei LC2W (Prokaryotes > Bacteria > Bacilli > Lacticaseibacillus)
Genes are placed on KEGG's reference pathway by orthology. The organism may not use every step.
Class: Metabolism > Amino acid metabolism

[Proline biosynthesis, glutamate => proline (module M00015, complete in this genome)]
Step 1: L-Glutamate => L-Glutamyl 5-phosphate. ATP + L-Glutamate <=> ADP + L-Glutamyl 5-phosphate (R00239, EC 2.7.2.11). Catalysed by glutamate 5-kinase: proB (LC2W_2522).
Step 2: L-Glutamyl 5-phosphate => L-Glutamate 5-semialdehyde. L-Glutamate 5-semialdehyde + Orthophosphate + NADP+ <=> L-Glutamyl 5-phosphate + NADPH + H+ (R03313, EC 1.2.1.41). Catalysed by glutamate-5-semialdehyde dehydrogenase: LC2W_2521.
Step 3: L-Glutamate 5-semialdehyde <=> (S)-1-Pyrroline-5-carboxylate. L-Glutamate 5-semialdehyde <=> (S)-1-Pyrroline-5-carboxylate + H2O (R03314). Non-enzymatic.
Step 4: (S)-1-Pyrroline-5-carboxylate <=> L-Proline. L-Proline + NADP+ <=> (S)-1-Pyrroline-5-carboxylate + NADPH + H+ (R01251, EC 1.5.1.2). Catalysed by pyrroline-5-carboxylate reductase: LC2W_1986.

[Further reactions]
* (S)-1-Pyrroline-5-carboxylate <=> L-Proline. L-Proline + NAD+ <=> (S)-1-Pyrroline-5-carboxylate + NADH + H+ (R01248, EC 1.5.1.2). Catalysed by pyrroline-5-carboxylate reductase: LC2W_1986.
* L-Ornithine => Putrescine. L-Ornithine <=> Putrescine + CO2 (R00670, EC 4.1.1.17). Catalysed by ornithine decarboxylase: LC2W_1828.
* 4-Guanidinobutanamide => 4-Guanidinobutanoate. 4-Guanidinobutanamide + H2O <=> 4-Guanidinobutanoate + Ammonia (R03180, EC 3.5.1.4). Catalysed by amidase: LC2W_2445.
* L-1-Pyrroline-3-hydroxy-5-carboxylate => Hydroxyproline. Hydroxyproline + NAD+ <=> L-1-Pyrroline-3-hydroxy-5-carboxylate + NADH + H+ (R03291, EC 1.5.1.2). Catalysed by pyrroline-5-carboxylate reductase: LC2W_1986.
* L-1-Pyrroline-3-hydroxy-5-carboxylate => Hydroxyproline. Hydroxyproline + NADP+ <=> L-1-Pyrroline-3-hydroxy-5-carboxylate + NADPH + H+ (R03293, EC 1.5.1.2). Catalysed by pyrroline-5-carboxylate reductase: LC2W_1986.
* Peptide => L-Proline. Peptide + H2O <=> L-Proline + Peptide (R00135, EC 3.4.11.5). Catalysed by proline iminopeptidase: LC2W_0827, LC2W_2098, LC2W_2758.

[Modules complete in this genome]
* Proline biosynthesis, glutamate => proline (M00015)
